Cardiolipin Biosynthesis CL(a-15:0/17:0/19:0/i-19:0) (SMP0224472)

Organism: Homo sapiens
Category: Metabolite Pathway / Metabolic

Summary:
Cardiolipin (CL) is an important component of the inner mitochondrial membrane where it constitutes about 20% of the total lipid composition. It is essential for the optimal function of numerous enzymes that are involved in mitochondrial energy metabolism (Wikipedia). Cardiolipin biosynthesis occurs mainly in the mitochondria, but there also exists an alternative synthesis route for CDP-diacylglycerol that takes place in the endoplasmic reticulum. This second route may supplement this pathway. All membrane-localized enzymes are coloured dark green in the image. First, dihydroxyacetone phosphate (or glycerone phosphate) from glycolysis is used by the cytosolic enzyme glycerol-3-phosphate dehydrogenase [NAD(+)] to synthesize sn-glycerol 3-phosphate. Second, the mitochondrial outer membrane enzyme glycerol-3-phosphate acyltransferase esterifies an acyl-group to the sn-1 position of sn-glycerol 3-phosphate to form 1-acyl-sn-glycerol 3-phosphate (lysophosphatidic acid or LPA). Third, the enzyme 1-acyl-sn-glycerol-3-phosphate acyltransferase converts LPA into phosphatidic acid (PA or 1,2-diacyl-sn-glycerol 3-phosphate) by esterifying an acyl-group to the sn-2 position of the glycerol backbone. PA is then transferred to the inner mitochondrial membrane to continue cardiolipin synthesis. Fourth, magnesium-dependent phosphatidate cytidylyltransferase catalyzes the conversion of PA into CDP-diacylglycerol. Fifth, CDP-diacylglycerol--glycerol-3-phosphate 3-phosphatidyltransferase synthesizes phosphatidylglycerophosphate (PGP). Sixth, phosphatidylglycerophosphatase and protein-tyrosine phosphatase dephosphorylates PGP to form phosphatidylglycerol (PG). Last, cardiolipin synthase catalyzes the synthesis of cardiolipin by transferring a phosphatidyl group from a second CDP-diacylglycerol to PG. It requires a divalent metal cation cofactor.

References:
PMID 16678169, PMID 21173190, PMID 22409430, PMID 18238778, PMID 24549054, PMID 7772607, PMID 14702039, PMID 17974005